Result_M_barkeri_iMG746 (ankueken/SCC): Histidine Metabolism
Organism: an organism or community that the file does not name
13 reactions and 12 genes.

1. ATP phosphoribosyltransferase, EC 2.4.2.17
   ATP + 5-Phospho-alpha-D-ribose-1-diphosphate → Diphosphate + 1-5-Phosphoribosyl-ATP  (cytosol)
   Genes: Mbar_A1312

2. phosphoribosyl ATP pyrophosphatase, EC 3.6.1.31
   H2O + 1-5-Phosphoribosyl-ATP → H + Diphosphate + 1-5-Phosphoribosyl-AMP  (cytosol)
   Genes: Mbar_A2166

3. phosphoribosyl AMP cyclohydrolase, EC 3.5.4.19
   H2O + 1-5-Phosphoribosyl-AMP → 1-5-Phosphoribosyl-5-5-phosphoribosylamino-methylideneaminoimidazole-4-carboxamide  (cytosol)
   Genes: Mbar_A3654

4. 1 5 phosphoribosyl 5 5 phosphoribosylamino methylideneamino imidazole 4 carboxamide isomerase irreversible
   1-5-Phosphoribosyl-5-5-phosphoribosylamino-methylideneaminoimidazole-4-carboxamide → 5-5-phospho-1-deoxyribulos-1-ylamino-methylideneamino-1-5-phosphoribosyl-imidazole-4-carboxamide  (cytosol)
   Genes: Mbar_A1100 or Mbar_A1311

5. Imidazole glycerol 3 phosphate synthase, EC 2.4.2.-, 4.1.3.-, 4.3.2.
   L-Glutamine + 5-5-phospho-1-deoxyribulos-1-ylamino-methylideneamino-1-5-phosphoribosyl-imidazole-4-carboxamide → 5-Amino-1-5-Phospho-D-ribosyl-imidazole-4-carboxamide + D-erythro-1-Imidazol-4-yl-glycerol-3-phosphate + L-Glutamate + H  (cytosol)
   Genes: Mbar_A1514 and Mbar_A3476

6. imidazoleglycerol phosphate dehydratase, EC 4.2.1.19
   D-erythro-1-Imidazol-4-yl-glycerol-3-phosphate → H2O + 3-Imidazol-4-yl-2-oxopropyl-phosphate  (cytosol)
   Genes: Mbar_A1310

7. histidinol phosphate transaminase, EC 2.6.1.9
   L-Glutamate + 3-Imidazol-4-yl-2-oxopropyl-phosphate → 2-Oxoglutarate + L-Histidinol-phosphate  (cytosol)
   Genes: Mbar_A0872

8. histidinol phosphatase, EC 3.1.3.15
   H2O + L-Histidinol-phosphate → L-Histidinol + Phosphate  (cytosol)
   Genes: Mbar_A1310

9. histidinol dehydrogenase, EC 1.1.1.23
   H2O + L-Histidinol + 2 Nicotinamide-adenine-dinucleotide → 3 H + L-Histidine + 2 Nicotinamide-adenine-dinucleotide-reduced  (cytosol)
   Genes: Mbar_A3507

10. phosphoribosylpyrophosphate synthetase, EC 2.7.6.1
   ATP + alpha-D-Ribose-5-phosphate → AMP + H + 5-Phospho-alpha-D-ribose-1-diphosphate  (cytosol)
   Genes: Mbar_A0363

11. phosphoribosylpyrophosphate synthetase, EC 2.7.6.1
   AMP + H + 5-Phospho-alpha-D-ribose-1-diphosphate → ATP + alpha-D-Ribose-5-phosphate  (cytosol)
   Genes: Mbar_A0363

12. ribose 5 phosphate isomerase, EC 5.3.1.6
   alpha-D-Ribose-5-phosphate → D-Ribulose-5-phosphate  (cytosol)
   Genes: Mbar_A3172

13. ribose 5 phosphate isomerase, EC 5.3.1.6
   D-Ribulose-5-phosphate → alpha-D-Ribose-5-phosphate  (cytosol)
   Genes: Mbar_A3172